modelGb7_bin9 (Angione-Lab/XTREAM-WP2-metabolic-modelling): Pyrimidine metabolism
Organism: an organism or community that the file does not name
5 reactions and 2 genes.
The model file names no subsystems; reactions are grouped by the subsystem or pathway that their identifiers have in BiGG, VMH, KEGG or MetaCyc, so a group may be only a fragment of its pathway.

1. Dihydropyrimidinase, EC 3.5.2.2
   5,6-dihydrouracil + H2O → N-Carbamoyl-beta-alanine + H+  (cytosol)
   Genes: NODE_174380_length_1299_cov_56_330386 or NODE_443_length_30239_cov_47_038696
   Rhea 16121, 16122; KEGG R02269; MetaNetX MNXR97432

2. Pyruvate kinase(5), EC 2.7.1.40
   H+ + IDP + Phosphoenolpyruvate → ITP + Pyruvate  (cytosol)
   KEGG R00724; MetaNetX MNXR103374

3. Pyrimidine-nucleoside phosphorylase (cytosine), EC 2.4.2.2
   Cytosine + Alpha-D-Ribose 1-phosphate ⇌ Cytidine + Phosphate  (cytosol)
   KEGG R02296; MetaNetX MNXR103376

4. RNTR3_2
   CTP + Reduced FMN → DCTP + FMN C17H19N4O9P + H2O  (cytosol)

5. Thymidylate synthase (FAD dependent), EC 2.1.1.148
   DUMP + H+ + 5,10-Methylenetetrahydrofolate + NADPH → DTMP + NADP+ + 5,6,7,8-Tetrahydrofolate  (cytosol)
   Rhea 29043, 29044; KEGG R06613; MetaNetX MNXR104890